A KEGG organism pathway
Organism: Physeter macrocephalus (sperm whale) (Eukaryotes > Animals > Mammals > Artiodactyla) (part 3 of 3)
Projected from a reference pathway through KEGG orthologs, so not all of it need apply to this organism.

## Further reactions
* 2-Oxoadipate <=> Glutaryl-CoA. 2-Oxoadipate + CoA + NAD+ <=> Glutaryl-CoA + CO2 + NADH + H+ (R01933, EC 1.2.1.-). Catalysed by dihydrolipoyl dehydrogenase: DLD; 2-oxoglutarate dehydrogenase E2 component (dihydrolipoamide succinyltransferase): DLST; 2-oxoadipate dehydrogenase E1 component: DHTKD1 (102985620).
* Glutaryl-CoA <=> Crotonoyl-CoA. Glutaryl-CoA + Electron-transferring flavoprotein <=> Crotonoyl-CoA + Reduced electron-transferring flavoprotein + CO2 (R02488, EC 1.3.8.6). Catalysed by glutaryl-CoA dehydrogenase: GCDH (102996334).
* L-2-Aminoadipate 6-semialdehyde <=> N6-(L-1,3-Dicarboxypropyl)-L-lysine. N6-(L-1,3-Dicarboxypropyl)-L-lysine + NAD+ + H2O <=> L-Glutamate + L-2-Aminoadipate 6-semialdehyde + NADH + H+ (R02313, EC 1.5.1.9). Catalysed by alpha-aminoadipic semialdehyde synthase: AASS (102992598).
* N6-(L-1,3-Dicarboxypropyl)-L-lysine <=> L-Lysine. N6-(L-1,3-Dicarboxypropyl)-L-lysine + NADP+ + H2O <=> L-Lysine + 2-Oxoglutarate + NADPH + H+ (R00716, EC 1.5.1.8). Catalysed by alpha-aminoadipic semialdehyde synthase: AASS.
* L-2-Aminoadipate <=> L-2-Aminoadipate 6-semialdehyde. L-2-Aminoadipate 6-semialdehyde + NAD+ + H2O <=> L-2-Aminoadipate + NADH + H+ (R03102, EC 1.2.1.31). Catalysed by aldehyde dehydrogenase family 7 member A1: ALDH7A1.
* L-2-Aminoadipate <=> L-2-Aminoadipate 6-semialdehyde. L-2-Aminoadipate 6-semialdehyde + NADP+ + H2O <=> L-2-Aminoadipate + NADPH + H+ (R03103, EC 1.2.1.31). Catalysed by aldehyde dehydrogenase family 7 member A1: ALDH7A1.
* Cephalosporin C <=> (7R)-7-(5-Carboxy-5-oxopentanoyl)aminocephalosporinate. Cephalosporin C + H2O + Oxygen <=> (7R)-7-(5-Carboxy-5-oxopentanoyl)aminocephalosporinate + Ammonia + Hydrogen peroxide (R07400, EC 1.4.3.3). Catalysed by D-amino-acid oxidase: DAO (102990400).
* S-Adenosyl-L-methionine <=> S-Adenosylmethioninamine. S-Adenosyl-L-methionine + H+ <=> S-Adenosylmethioninamine + CO2 (R00178, EC 4.1.1.50). Catalysed by S-adenosylmethionine decarboxylase: AMD1 (102982978), 102991958, 112064077, 114484457.
* L-Arginine <=> Urea + L-Ornithine. L-Arginine + H2O <=> L-Ornithine + Urea (R00551, EC 3.5.3.1). Catalysed by arginase: ARG1 (102985848), ARG2 (102993268).
* L-Arginine <=> L-Citrulline. 2 L-Arginine + 4 Oxygen + 3 NADPH + 3 H+ <=> 2 Nitric oxide + 2 L-Citrulline + 3 NADP+ + 4 H2O (R00557, EC 1.14.13.39). Catalysed by nitric-oxide synthase, brain: NOS1 (102991967); nitric-oxide synthase, inducible: NOS2 (102990905); nitric-oxide synthase, endothelial: NOS3 (102985806).
* L-Arginine <=> Agmatine. L-Arginine <=> Agmatine + CO2 (R00566, EC 4.1.1.19). Catalysed by arginine decarboxylase: AZIN2 (102983982).
* Propanoyl-CoA <=> (S)-Methylmalonyl-CoA. ATP + Propanoyl-CoA + HCO3- <=> ADP + Orthophosphate + (S)-Methylmalonyl-CoA (R01859, EC 6.4.1.3). Catalysed by propionyl-CoA carboxylase alpha subunit: PCCA (102983410); propionyl-CoA carboxylase beta subunit: PCCB (102984437).
* Isocitrate <=> 2-Oxoglutarate. Isocitrate + NAD+ <=> 2-Oxoglutarate + CO2 + NADH + H+ (R00709, EC 1.1.1.41). Catalysed by isocitrate dehydrogenase (NAD+): IDH3A (102976006), IDH3G (102976733), IDH3B (102985418).
* Isocitrate <=> Oxalosuccinate. Isocitrate + NADP+ <=> Oxalosuccinate + NADPH + H+ (R01899, EC 1.1.1.42). Catalysed by isocitrate dehydrogenase: IDH1 (102977669), IDH2 (102996350).
* Oxalosuccinate <=> 2-Oxoglutarate. Oxalosuccinate <=> 2-Oxoglutarate + CO2 (R00268, EC 1.1.1.42). Catalysed by isocitrate dehydrogenase: IDH1, IDH2.
* (S)-Malate <=> Fumarate. (S)-Malate <=> Fumarate + H2O (R01082, EC 4.2.1.2). Catalysed by fumarate hydratase, class II: FH (102988102).
* D-Glucose 1-phosphate <=> alpha-D-Glucose 6-phosphate (R00959, EC 5.4.2.2). Catalysed by phosphoglucomutase: PGM1 (102991571); phosphoglucomutase / phosphopentomutase: PGM2 (102976351).
* alpha-D-Glucose 6-phosphate <=> beta-D-Glucose 6-phosphate (R02739, EC 5.3.1.9). Catalysed by glucose-6-phosphate isomerase: GPI (102983432).
* beta-D-Glucose 6-phosphate <=> D-Glucono-1,5-lactone 6-phosphate. beta-D-Glucose 6-phosphate + NADP+ <=> D-Glucono-1,5-lactone 6-phosphate + NADPH + H+ (R02736, EC 1.1.1.363, 1.1.1.49). Catalysed by glucose-6-phosphate 1-dehydrogenase: 102982823, G6PD (114484708); hexose-6-phosphate dehydrogenase: H6PD (102979692).
* D-Glucono-1,5-lactone 6-phosphate <=> 6-Phospho-D-gluconate. D-Glucono-1,5-lactone 6-phosphate + H2O <=> 6-Phospho-D-gluconate (R02035, EC 3.1.1.31). Catalysed by 6-phosphogluconolactonase: PGLS (102987335); hexose-6-phosphate dehydrogenase: H6PD.
* 6-Phospho-D-gluconate <=> D-Ribulose 5-phosphate. 6-Phospho-D-gluconate + NADP+ <=> D-Ribulose 5-phosphate + CO2 + NADPH + H+ (R01528, EC 1.1.1.44). Catalysed by 6-phosphogluconate dehydrogenase: PGD (102973864).
* 6-Phospho-D-gluconate <=> D-Ribulose 5-phosphate. 6-Phospho-D-gluconate + NAD+ <=> D-Ribulose 5-phosphate + CO2 + NADH + H+ (R10221, EC 1.1.1.343). Catalysed by 6-phosphogluconate dehydrogenase: PGD.
* beta-D-Glucose 6-phosphate <=> D-Glucono-1,5-lactone 6-phosphate. beta-D-Glucose 6-phosphate + NAD+ <=> D-Glucono-1,5-lactone 6-phosphate + NADH + H+ (R10907, EC 1.1.1.363). Catalysed by glucose-6-phosphate 1-dehydrogenase: 102982823, G6PD.
* alpha-D-Glucose 6-phosphate <=> beta-D-Fructose 6-phosphate (R02740, EC 5.3.1.9). Catalysed by glucose-6-phosphate isomerase: GPI.
* alpha-D-Glucose 6-phosphate <=> D-Fructose 6-phosphate (R13199, EC 5.3.1.9). Catalysed by glucose-6-phosphate isomerase: GPI.
* D-Glucose 1-phosphate <=> D-Glucose 6-phosphate (R08639, EC 5.4.2.2). Catalysed by phosphoglucomutase: PGM1.
* D-Glucose 6-phosphate <=> D-Glucose. ATP + D-Glucose <=> ADP + D-Glucose 6-phosphate (R00299, EC 2.7.1.1, 2.7.1.2). Catalysed by hexokinase: 102983293, 102983383, HKDC1 (102983587), HK3 (102986420), 114484525; glucokinase: GCK (102974757).
* D-Glucono-1,5-lactone <=> D-Gluconic acid. D-Glucono-1,5-lactone + H2O <=> D-Gluconic acid (R01519, EC 3.1.1.17). Catalysed by gluconolactonase: RGN (102993559).
* D-Gluconic acid <=> 6-Phospho-D-gluconate. ATP + D-Gluconic acid <=> ADP + 6-Phospho-D-gluconate (R01737, EC 2.7.1.12). Catalysed by gluconokinase: IDNK (102986283).
* D-Glucose 6-phosphate <=> D-Glucose. D-Glucose 6-phosphate + H2O <=> D-Glucose + Orthophosphate (R00303, EC 3.1.3.9). Catalysed by glucose-6-phosphatase: G6PC3 (102976416), G6PC1 (102990138), G6PC2 (102996909).
* D-Glucose 6-phosphate <=> D-Fructose 6-phosphate (R00771, EC 5.3.1.9). Catalysed by glucose-6-phosphate isomerase: GPI.
* D-Glucose 6-phosphate <=> 1D-myo-Inositol 3-phosphate (R07324, EC 5.5.1.4). Catalysed by myo-inositol-1-phosphate synthase: ISYNA1 (102995483).
* 1D-myo-Inositol 3-phosphate <=> myo-Inositol. 1D-myo-Inositol 3-phosphate + H2O <=> myo-Inositol + Orthophosphate (R01187, EC 3.1.3.25). Catalysed by myo-inositol-1(or 4)-monophosphatase: IMPA1 (102974474), IMPA2 (102974493).
* Starch <=> D-Glucose 1-phosphate. Starch + Orthophosphate <=> Amylose + D-Glucose 1-phosphate (R02111, EC 2.4.1.1). Catalysed by glycogen phosphorylase: 102980994, PYGL (102984884), PYGM (102990093), 112063146; glycogen debranching enzyme: AGL (102980196).
* Starch <=> Maltose + Dextrin. Starch <=> Dextrin + Maltose (R02112, EC 3.2.1.1). Catalysed by alpha-amylase: 102984370.
* Maltodextrin <=> Maltose. Maltodextrin + H2O <=> Maltose (R11262, EC 3.2.1.1). Catalysed by alpha-amylase: 102984370.
* Succinate <=> Succinyl-CoA. GTP + Succinate + CoA <=> GDP + Orthophosphate + Succinyl-CoA (R00432, EC 6.2.1.4). Catalysed by succinyl-CoA synthetase alpha subunit: SUCLG1 (102976072); succinyl-CoA synthetase beta subunit: SUCLG2 (102979833), SUCLA2 (102980322).
* Succinate <=> Succinyl-CoA. ITP + Succinate + CoA <=> IDP + Orthophosphate + Succinyl-CoA (R00727, EC 6.2.1.4). Catalysed by succinyl-CoA synthetase alpha subunit: SUCLG1; succinyl-CoA synthetase beta subunit: SUCLG2, SUCLA2.
* Succinate <=> Fumarate. Quinone + Succinate <=> Hydroquinone + Fumarate (R02164, EC 1.3.5.1). Catalysed by succinate dehydrogenase (ubiquinone) flavoprotein subunit: SDHA (102987120); succinate dehydrogenase (ubiquinone) iron-sulfur subunit: SDHB (102987604); succinate dehydrogenase (ubiquinone) cytochrome b560 subunit: SDHC (102988081); succinate dehydrogenase (ubiquinone) membrane anchor subunit: SDHD (102974199), 102986405.
* L-Threonine <=> Glycine. L-Threonine <=> Glycine + Acetaldehyde (R00751, EC 4.1.2.48). Catalysed by threonine aldolase: 102984612.
* L-Threonine <=> 2-Oxobutanoate. L-Threonine <=> 2-Oxobutanoate + Ammonia (R00996, EC 4.3.1.19). Catalysed by L-serine/L-threonine ammonia-lyase: SDSL, SDS.
* Fe-coproporphyrin III <=> Coproporphyrin III. Fe-coproporphyrin III + 2 H+ <=> Coproporphyrin III + Fe2+ (R11329, EC 4.99.1.9). Catalysed by protoporphyrin/coproporphyrin ferrochelatase: FECH.
* Aminofructose 6-phosphate <=> Iminoerythrose 4-phosphate. Aminofructose 6-phosphate + D-Ribose 5-phosphate <=> Iminoerythrose 4-phosphate + Sedoheptulose 7-phosphate (R06590, EC 2.2.1.1). Catalysed by transketolase: TKT, TKTL1.
* Cadaverine <=> 5-Aminopentanal. Cadaverine + H2O + Oxygen <=> 5-Aminopentanal + Ammonia + Hydrogen peroxide (R06740, EC 1.4.3.21). Catalysed by primary-amine oxidase: 102978430, 102990412, AOC2.
* AMP <=> ADP. ADP + H2O <=> AMP + Orthophosphate (R00122, EC 3.6.1.5). Catalysed by apyrase: ENTPD1, ENTPD8, ENTPD3.
* AMP <=> ADP. ATP + AMP <=> 2 ADP (R00127, EC 2.7.4.3). Catalysed by adenylate kinase: AK4 (102973596), AK7 (102975950), AK5 (102976143), AK2 (102984647), AK1 (102990329), 102990948, 114487447, 114487448; adenylate kinase: AK6 (102985912); adenylate/nucleoside-diphosphate kinase: AK9.
* AMP <=> IMP. AMP + H2O <=> IMP + Ammonia (R00181, EC 3.5.4.6). Catalysed by AMP deaminase: AMPD2 (102973347), AMPD1 (102983290), 102986395.
* IMP <=> 1-(5'-Phosphoribosyl)-5-formamido-4-imidazolecarboxamide. IMP + H2O <=> 1-(5'-Phosphoribosyl)-5-formamido-4-imidazolecarboxamide (R01127, EC 3.5.4.10). Catalysed by phosphoribosylaminoimidazolecarboxamide formyltransferase / IMP cyclohydrolase: ATIC (102979545).
* IMP <=> Xanthosine 5'-phosphate. IMP + NAD+ + H2O <=> Xanthosine 5'-phosphate + NADH + H+ (R01130, EC 1.1.1.205). Catalysed by IMP dehydrogenase: IMPDH1 (102973312), IMPDH2 (102989382), 102992148.
* Xanthosine 5'-phosphate <=> Xanthine. Xanthosine 5'-phosphate + Diphosphate <=> Xanthine + 5-Phospho-alpha-D-ribose 1-diphosphate (R02142, EC 2.4.2.8). Catalysed by hypoxanthine phosphoribosyltransferase: 102975756, 102985101, 102992058, 112062191, 112064559, 112065994.
* Xanthosine 5'-phosphate <=> Xanthosine. Xanthosine 5'-phosphate + H2O <=> Xanthosine + Orthophosphate (R02719, EC 3.1.3.5). Catalysed by 5'-nucleotidase: NT5M (102979456), NT5C (102979535), NT5C1A (102982370), NT5C2 (102990360), NT5C1B (102992725); 5'-nucleotidase: NT5E (102981872).
* Xanthosine <=> Xanthine. Xanthosine + Orthophosphate <=> Xanthine + alpha-D-Ribose 1-phosphate (R02297, EC 2.4.2.1). Catalysed by purine-nucleoside phosphorylase: PNP (102983243).
* AMP <=> ADP. Nucleoside triphosphate + AMP <=> NDP + ADP (R00333, EC 2.7.4.10). Catalysed by nucleoside-triphosphate--adenylate kinase: AK3 (102984028).
* L-Asparagine <=> L-Aspartate. L-Asparagine + H2O <=> L-Aspartate + Ammonia (R00485, EC 3.5.1.1). Catalysed by L-asparaginase / beta-aspartyl-peptidase: ASRGL1 (102975475).
* Sulfate <=> Adenylyl sulfate. ATP + Sulfate <=> Diphosphate + Adenylyl sulfate (R00529, EC 2.7.7.4). Catalysed by 3'-phosphoadenosine 5'-phosphosulfate synthase: PAPSS2 (102982406), PAPSS1 (102993360).
* L-Asparagine <=> L-Aspartate. ATP + L-Aspartate + L-Glutamine + H2O <=> AMP + Diphosphate + L-Asparagine + L-Glutamate (R00578, EC 6.3.5.4). Catalysed by asparagine synthase (glutamine-hydrolysing): ASNS (102983900).
* N-Acetylornithine <=> L-Ornithine. N-Acetylornithine + H2O <=> Acetate + L-Ornithine (R00669, EC 3.5.1.14). Catalysed by aminoacylase: 102982112, 112064954.
* (S)-Lactate <=> Pyruvate. (S)-Lactate + NAD+ <=> Pyruvate + NADH + H+ (R00703, EC 1.1.1.27). Catalysed by L-lactate dehydrogenase: LDHB (102974077), LDHA (102975715), 102976495, 102988802.
* Ethanol <=> Acetaldehyde. Ethanol + NADP+ <=> Acetaldehyde + NADPH + H+ (R00746, EC 1.1.1.2). Catalysed by alcohol dehydrogenase (NADP+): 102977687, AKR1A1 (102977999).
* Ethanol <=> Acetaldehyde. Ethanol + NAD+ <=> Acetaldehyde + NADH + H+ (R00754, EC 1.1.1.1). Catalysed by S-(hydroxymethyl)glutathione dehydrogenase / alcohol dehydrogenase: ADH5 (102977780); alcohol dehydrogenase 1/7: ADH7 (102986777), 102987348.
* 5-Phosphoribosylamine <=> 5-Phospho-alpha-D-ribose 1-diphosphate. 5-Phosphoribosylamine + Diphosphate + L-Glutamate <=> L-Glutamine + 5-Phospho-alpha-D-ribose 1-diphosphate + H2O (R01072, EC 2.4.2.14). Catalysed by amidophosphoribosyltransferase: PPAT (102994081).
* L-Leucine <=> 4-Methyl-2-oxopentanoate. L-Leucine + 2-Oxoglutarate <=> 4-Methyl-2-oxopentanoate + L-Glutamate (R01090, EC 2.6.1.42). Catalysed by branched-chain amino acid aminotransferase: BCAT2, BCAT1.
* Butanoyl-CoA <=> Crotonoyl-CoA. Butanoyl-CoA + FAD <=> FADH2 + Crotonoyl-CoA (R01175, EC 1.3.3.6, 1.3.8.1, 1.3.8.7). Catalysed by acyl-CoA oxidase: ACOX3, ACOX1; butyryl-CoA dehydrogenase: 102993784; acyl-CoA dehydrogenase: ACADM (102977436); short-chain 2-methylacyl-CoA dehydrogenase: ACADSB (102992141).
* alpha-D-Glucose <=> beta-D-Glucose (R01602, EC 5.1.3.3). Catalysed by aldose 1-epimerase: GALM (102977377).
* beta-D-Glucose <=> beta-D-Glucose 6-phosphate. ATP + beta-D-Glucose <=> ADP + beta-D-Glucose 6-phosphate (R01600, EC 2.7.1.1, 2.7.1.2). Catalysed by hexokinase: 102983293, 102983383, HKDC1, HK3, 114484525; glucokinase: GCK.
* beta-D-Glucose <=> beta-D-Glucose 6-phosphate. beta-D-Glucose + ADP <=> beta-D-Glucose 6-phosphate + AMP (R09086, EC 2.7.1.147). Catalysed by ADP-dependent glucokinase: ADPGK (102996053).
* alpha-D-Glucose <=> alpha-D-Glucose 6-phosphate. ATP + alpha-D-Glucose <=> ADP + alpha-D-Glucose 6-phosphate (R01786, EC 2.7.1.1, 2.7.1.2). Catalysed by hexokinase: 102983293, 102983383, HKDC1, HK3, 114484525; glucokinase: GCK.
* (S)-3-Hydroxybutanoyl-CoA <=> Acetoacetyl-CoA. (S)-3-Hydroxybutanoyl-CoA + NAD+ <=> Acetoacetyl-CoA + NADH + H+ (R01975, EC 1.1.1.35). Catalysed by 3-hydroxyacyl-CoA dehydrogenase: HADH (102996325); enoyl-CoA hydratase / 3-hydroxyacyl-CoA dehydrogenase / 3,2-trans-enoyl-CoA isomerase: EHHADH (102985760).
* 2-Hexaprenyl-3-methyl-5-hydroxy-6-methoxy-1,4-benzoquinone <=> Ubiquinone-6. 2-Hexaprenyl-3-methyl-5-hydroxy-6-methoxy-1,4-benzoquinone + S-Adenosyl-L-methionine <=> Ubiquinone-6 + S-Adenosyl-L-homocysteine (R02175, EC 2.1.1.64). Catalysed by polyprenyldihydroxybenzoate methyltransferase / 3-demethylubiquinol 3-O-methyltransferase: COQ3.
* Bilirubin <=> Bilirubin beta-diglucuronide. 2 UDP-glucuronate + Bilirubin <=> 2 UDP + Bilirubin beta-diglucuronide (R02389, EC 2.4.1.17). Catalysed by glucuronosyltransferase: 102983168, 102988955, UGT1A1 (102989242).
* Bilirubin beta-diglucuronide <=> D-Urobilinogen. Bilirubin beta-diglucuronide + 2 H2O + 3 Reduced acceptor <=> D-Urobilinogen + 2 D-Glucuronate + 3 Acceptor (R04979, EC 3.2.1.31). Catalysed by beta-glucuronidase: GUSB (102978346).
* Bilirubin <=> Biliverdin. Bilirubin + NAD+ <=> Biliverdin + NADH + H+ (R02391, EC 1.3.1.24). Catalysed by biliverdin reductase: BLVRA (102976583); biliverdin reductase / flavin reductase: BLVRB (102992855).
* Bilirubin <=> Biliverdin. Bilirubin + NADP+ <=> Biliverdin + NADPH + H+ (R02393, EC 1.3.1.24). Catalysed by biliverdin reductase: BLVRA; biliverdin reductase / flavin reductase: BLVRB.
* Prunasin <=> Mandelonitrile. Prunasin + H2O <=> Mandelonitrile + D-Glucose (R02558, EC 3.2.1.21). Catalysed by beta-glucosidase: 102973494.
* Long-chain acyl-CoA <=> Long-chain fatty acid. Long-chain acyl-CoA + H2O <=> Long-chain fatty acid + CoA (R09450, EC 3.1.2.2). Catalysed by acyl-coenzyme A thioesterase 1/2/4: ACOT4 (102980644), 102981477; acyl-coenzyme A thioesterase THEM4: THEM4 (102987336); acyl-coenzyme A thioesterase 7: ACOT7 (102977545); acyl-coenzyme A thioesterase THEM5: THEM5 (102987051).
* Long-chain acyl-CoA <=> Long-chain alcohol. Long-chain acyl-CoA + 2 NADPH + 2 H+ <=> Long-chain alcohol + 2 NADP+ + CoA (R10104, EC 1.2.1.84). Catalysed by alcohol-forming fatty acyl-CoA reductase: FAR2 (102977958), FAR1 (102986310).
* Prunasin <=> Amygdalin. Prunasin + D-Glucose <=> Amygdalin + H2O (R02985, EC 3.2.1.21). Catalysed by beta-glucosidase: 102973494.
* (S)-3-Hydroxybutanoyl-CoA <=> Crotonoyl-CoA. (S)-3-Hydroxybutanoyl-CoA <=> Crotonoyl-CoA + H2O (R03026, EC 4.2.1.17). Catalysed by enoyl-CoA hydratase: ECHS1 (102978046); enoyl-CoA hydratase / 3-hydroxyacyl-CoA dehydrogenase / 3,2-trans-enoyl-CoA isomerase: EHHADH; enoyl-CoA hydratase / long-chain 3-hydroxyacyl-CoA dehydrogenase: HADHA (102996843).
* (S)-2-Methylbutanoyl-CoA <=> 2-Methylbut-2-enoyl-CoA. (S)-2-Methylbutanoyl-CoA + Acceptor <=> 2-Methylbut-2-enoyl-CoA + Reduced acceptor (R03172, EC 1.3.8.1, 1.3.8.5, 1.3.8.7). Catalysed by butyryl-CoA dehydrogenase: 102993784; acyl-CoA dehydrogenase: ACADM; short-chain 2-methylacyl-CoA dehydrogenase: ACADSB.
* Links (S)-2-Methylbutanoyl-CoA and CoA. (S)-2-Methylbutanoyl-CoA + Enzyme N6-(dihydrolipoyl)lysine <=> CoA + [Dihydrolipoyllysine-residue (2-methylpropanoyl)transferase] S-(2-methylbutanoyl)dihydrolipoyllysine (R03174, EC 2.3.1.168). Catalysed by 2-oxoisovalerate dehydrogenase E2 component (dihydrolipoyl transacylase): DBT (102995876).
* Calcidiol <=> Vitamin D3. Calcidiol + [Oxidized NADPH---hemoprotein reductase] + H2O <=> Vitamin D3 + [Reduced NADPH---hemoprotein reductase] + Oxygen (R03611, EC 1.14.14.24). Catalysed by vitamin D 25-hydroxylase: CYP2R1 (102978739).
* 5'-Phosphoribosyl-N-formylglycinamide <=> 2-(Formamido)-N1-(5'-phosphoribosyl)acetamidine. ATP + 5'-Phosphoribosyl-N-formylglycinamide + L-Glutamine + H2O <=> ADP + Orthophosphate + 2-(Formamido)-N1-(5'-phosphoribosyl)acetamidine + L-Glutamate (R04463, EC 6.3.5.3). Catalysed by phosphoribosylformylglycinamidine synthase: PFAS (102995533).
* 1-(5-Phospho-D-ribosyl)-5-amino-4-imidazolecarboxylate <=> Aminoimidazole ribotide. 1-(5-Phospho-D-ribosyl)-5-amino-4-imidazolecarboxylate <=> Aminoimidazole ribotide + CO2 (R04209, EC 4.1.1.21). Catalysed by phosphoribosylaminoimidazole carboxylase / phosphoribosylaminoimidazole-succinocarboxamide synthase: 102974361, PAICS (102994548).
* 1-(5-Phospho-D-ribosyl)-5-amino-4-imidazolecarboxylate <=> 1-(5'-Phosphoribosyl)-5-amino-4-(N-succinocarboxamide)-imidazole. ATP + 1-(5-Phospho-D-ribosyl)-5-amino-4-imidazolecarboxylate + L-Aspartate <=> ADP + Orthophosphate + 1-(5'-Phosphoribosyl)-5-amino-4-(N-succinocarboxamide)-imidazole (R04591, EC 6.3.2.6). Catalysed by phosphoribosylaminoimidazole carboxylase / phosphoribosylaminoimidazole-succinocarboxamide synthase: 102974361, PAICS.
* 1-(5'-Phosphoribosyl)-5-amino-4-(N-succinocarboxamide)-imidazole <=> 1-(5'-Phosphoribosyl)-5-amino-4-imidazolecarboxamide. 1-(5'-Phosphoribosyl)-5-amino-4-(N-succinocarboxamide)-imidazole <=> Fumarate + 1-(5'-Phosphoribosyl)-5-amino-4-imidazolecarboxamide (R04559, EC 4.3.2.2). Catalysed by adenylosuccinate lyase: ADSL (102980772).
* 1-(5'-Phosphoribosyl)-5-amino-4-imidazolecarboxamide <=> 1-(5'-Phosphoribosyl)-5-formamido-4-imidazolecarboxamide. 10-Formyltetrahydrofolate + 1-(5'-Phosphoribosyl)-5-amino-4-imidazolecarboxamide <=> Tetrahydrofolate + 1-(5'-Phosphoribosyl)-5-formamido-4-imidazolecarboxamide (R04560, EC 2.1.2.3). Catalysed by phosphoribosylaminoimidazolecarboxamide formyltransferase / IMP cyclohydrolase: ATIC.
* (2S,3S)-3-Hydroxy-2-methylbutanoyl-CoA <=> 2-Methylacetoacetyl-CoA. (2S,3S)-3-Hydroxy-2-methylbutanoyl-CoA + NAD+ <=> 2-Methylacetoacetyl-CoA + NADH + H+ (R04203, EC 1.1.1.178, 1.1.1.35). Catalysed by 3-hydroxyacyl-CoA dehydrogenase: HADH; enoyl-CoA hydratase / 3-hydroxyacyl-CoA dehydrogenase / 3,2-trans-enoyl-CoA isomerase: EHHADH; 3-hydroxyacyl-CoA dehydrogenase / 3-hydroxy-2-methylbutyryl-CoA dehydrogenase: HSD17B10 (102982939).
* (2S,3S)-3-Hydroxy-2-methylbutanoyl-CoA <=> 2-Methylbut-2-enoyl-CoA. (2S,3S)-3-Hydroxy-2-methylbutanoyl-CoA <=> 2-Methylbut-2-enoyl-CoA + H2O (R04204, EC 4.2.1.17). Catalysed by enoyl-CoA hydratase: ECHS1; enoyl-CoA hydratase / 3-hydroxyacyl-CoA dehydrogenase / 3,2-trans-enoyl-CoA isomerase: EHHADH; enoyl-CoA hydratase / long-chain 3-hydroxyacyl-CoA dehydrogenase: HADHA.
* Lathosterol <=> 7-Dehydrocholesterol. Lathosterol + 2 Ferrocytochrome b5 + Oxygen + 2 H+ <=> 7-Dehydrocholesterol + 2 Ferricytochrome b5 + 2 H2O (R07215, EC 1.14.19.20). Catalysed by Delta7-sterol 5-desaturase: 102980120, SC5D.
* 1,7-Dimethylxanthine <=> Caffeine. Caffeine + NADPH + Oxygen + H+ <=> 1,7-Dimethylxanthine + NADP+ + Formaldehyde + H2O (R07939, EC 1.14.14.1). Catalysed by cytochrome P450 family 1 subfamily A2: 102984795.
* 1,7-Dimethylxanthine <=> 5-Acetylamino-6-formylamino-3-methyluracil (R07940, EC 2.3.1.5). Catalysed by arylamine N-acetyltransferase: 102994472, 112061838.
* 1,7-Dimethylxanthine <=> 1,7-Dimethyluric acid. 1,7-Dimethylxanthine + Oxygen + H2O <=> 1,7-Dimethyluric acid + Hydrogen peroxide (R07977, EC 1.17.3.2). Catalysed by xanthine dehydrogenase/oxidase: XDH (102980160).
* alpha-D-Glucose <=> alpha-D-Glucose 6-phosphate. alpha-D-Glucose + ADP <=> alpha-D-Glucose 6-phosphate + AMP (R09085, EC 2.7.1.147). Catalysed by ADP-dependent glucokinase: ADPGK.
* Very-long-chain (3R)-3-hydroxyacyl-CoA <=> Very-long-chain 3-oxoacyl-CoA. Very-long-chain (3R)-3-hydroxyacyl-CoA + NADP+ <=> Very-long-chain 3-oxoacyl-CoA + NADPH + H+ (R10826, EC 1.1.1.330). Catalysed by 17beta-estradiol 17-dehydrogenase / very-long-chain 3-oxoacyl-CoA reductase: HSD17B12 (102977062), 102995699.
* Very-long-chain (3R)-3-hydroxyacyl-CoA <=> Very-long-chain trans-2,3-dehydroacyl-CoA. Very-long-chain (3R)-3-hydroxyacyl-CoA <=> Very-long-chain trans-2,3-dehydroacyl-CoA + H2O (R10827, EC 4.2.1.134). Catalysed by very-long-chain (3R)-3-hydroxyacyl-CoA dehydratase: HACD3 (102976395), HACD4 (102980866), HACD2 (102983044), HACD1 (102991229).
* Very-long-chain trans-2,3-dehydroacyl-CoA <=> Very-long-chain acyl-CoA. Very-long-chain acyl-CoA + NADP+ <=> Very-long-chain trans-2,3-dehydroacyl-CoA + NADPH + H+ (R10828, EC 1.3.1.93). Catalysed by very-long-chain enoyl-CoA reductase: TECR (102975948).
* UDP-glucose <=> D-Glucose 1-phosphate. UDP-glucose + H2O <=> UMP + D-Glucose 1-phosphate (R00287, EC 3.6.1.9). Catalysed by ectonucleotide pyrophosphatase/phosphodiesterase family member 1/3: ENPP1 (102990405), ENPP3 (102991712).
* UDP-glucose <=> D-Glucose 1-phosphate. UTP + D-Glucose 1-phosphate <=> Diphosphate + UDP-glucose (R00289, EC 2.7.7.9). Catalysed by UTP--glucose-1-phosphate uridylyltransferase: UGP2 (102994064).
* UDP-glucose <=> Amylose. UDP-glucose + Amylose <=> UDP + Amylose (R00292, EC 2.4.1.11). Catalysed by glycogen synthase: GYS1 (102976623), GYS2 (102986738); glycogenin: GYG1 (102975675), GYG2 (102990908).
* D-Fructose <=> D-Fructose 6-phosphate. ATP + D-Fructose <=> ADP + D-Fructose 6-phosphate (R00760, EC 2.7.1.1). Catalysed by hexokinase: 102983293, 102983383, HKDC1, HK3, 114484525.
* Sucrose <=> D-Fructose. Sucrose + H2O <=> D-Fructose + D-Glucose (R00801, EC 3.2.1.10, 3.2.1.20, 3.2.1.48). Catalysed by sucrase-isomaltase: SI (102981017); maltase-glucoamylase: MGAM (102982741); lysosomal alpha-glucosidase: GAA (102978552); neutral alpha-glucosidase C: GANC (102985026).
* (S)-3-Methyl-2-oxopentanoic acid + Enzyme N6-(lipoyl)lysine <=> [Dihydrolipoyllysine-residue (2-methylpropanoyl)transferase] S-(2-methylbutanoyl)dihydrolipoyllysine + CO2 (R04225, EC 1.2.4.4). Catalysed by 2-oxoisovalerate dehydrogenase E1 component subunit alpha: BCKDHA (102976890); 2-oxoisovalerate dehydrogenase E1 component subunit beta: BCKDHB (102993749).
* Episterol + 2 Ferrocytochrome b5 + Oxygen + 2 H+ <=> 5,7,24(28)-Ergostatrienol + 2 Ferricytochrome b5 + 2 H2O (R07505). Catalysed by Delta7-sterol 5-desaturase: 102980120, SC5D.
* Enzyme N6-(dihydrolipoyl)lysine + NAD+ <=> Enzyme N6-(lipoyl)lysine + NADH + H+ (R07618, EC 1.8.1.4). Catalysed by dihydrolipoyl dehydrogenase: DLD.

## Other genes on the map
* PDHX (102978577): dihydrolipoamide dehydrogenase-binding protein of pyruvate dehydrogenase complex [K13997]
* BPNT2 (102981401): Golgi-resident adenosine 3',5'-bisphosphate 3'-phosphatase [K15759; EC 3.1.3.7]

The pathway described above: Biosynthesis of secondary metabolites - Physeter macrocephalus (sperm whale)
KEGG pathway pcad01110

## Modules complete in this genome
* C10-C20 isoprenoid biosynthesis, non-plant eukaryotes (M00367)
* C5 isoprenoid biosynthesis, mevalonate pathway (M00095)
* Heme biosynthesis, animals and fungi, glycine => heme (M00868)
